One subsystem of 907262.3 (emmamglass/Gardnerella_Pangenome), a genome-scale metabolic model of Gardnerella vaginalis 41V: 3 reactions and 6 genes.
The model file names no subsystems; reactions are grouped by the subsystem or pathway that their identifiers have in BiGG, VMH, KEGG or MetaCyc, so a group may be only a fragment of its pathway.
Gene identifiers with a prefix, such as blo:BL1356, appear to be sequence matches in KEGG and can belong to other species.

reaction | equation | compartment | EC | gene rule | PMID
Udp-N-Acetylmuramoyl-L-Alanyl-D-Glutamate:(L)-Meso-2,6-Diaminoheptanedioate Gamma-Ligase (Adp-Forming) | meso-2,6-Diaminopimelate + ATP + UDP-N-acetylmuramoyl-L-alanyl-D-glutamate => UDP-N-acetylmuramoyl-L-alanyl-D-gamma-glutamyl-meso-2-6-diaminopimelate + ADP + Phosphate + H+ | cytosol | 6.3.2.13 | blo:BL1356 or smur:BWP33_05770 or sanw:G7063_06460 | -
UDP-N-acetylmuramoyl-L-alanyl-D-glutamyl-meso-2,6-diaminopimeloyl-D-alanyl-D-alanine synthetase | Ala-Ala + UDP-N-acetylmuramoyl-L-alanyl-D-gamma-glutamyl-meso-2-6-diaminopimelate + ATP <=> UDP-N-acetylmuramoyl-L-alanyl-D-glutamyl-6-carboxy-L-lysyl-D-alanyl- D-alanine + ADP + Phosphate + H+ | cytosol | 6.3.2.10, 6.3.2.15 | gvg:HMPREF0421_20470 or slac:SKTS_14590 | -
N-Succinyl-LL-2,6-diaminoheptanedioate amidohydrolase | N-Succinyl-L-2,6-diaminopimelate + H2O <=> LL-2,6-Diaminopimelate + Succinate | cytosol | 3.5.1.18 | sgo:SGO_0459 | -

Subsystem: Lysine biosynthesis